Glycine, serine and threonine metabolism in an organism or community that the file does not name
Subsystem of E_coli_ED1a (behzadk/ParaGEM), a genome-scale metabolic model of an organism or community that the file does not name. It holds 3 reactions.
The model file names no subsystems; reactions are grouped by the subsystem or pathway that their identifiers have in BiGG, VMH, KEGG or MetaCyc, so a group may be only a fragment of its pathway.

1. Betaine-aldehyde dehydrogenase (BETALDHx), EC 1.2.1.8
   Betaine aldehyde + H2O + NAD+ -> Glycine betaine + 2 H+ + NADH  (cytosol)

2. Betaine-homocysteine S-methyltransferase (BHMT), EC 2.1.1.5
   Glycine betaine + L-Homocysteine -> L-Methionine + N,N-Dimethylglycine  (cytosol)

3. DMGDH
   FAD + H2O + N,N-Dimethylglycine <-> FADH2 + Formaldehyde + Sarcosine  (cytosol)